Metabolic pathways - Littorina saxatilis (part 1 of 9)
KEGG pathway lsax01100
Organism: Littorina saxatilis (Eukaryotes > Animals > other Protostomes > Mollusks)
Genes are placed on KEGG's reference pathway by orthology. The organism may not use every step.
Only part of this genome's gene assignments is listed here.
Class: Pathway map

Fatty acid biosynthesis, elongation (module M00083, complete in this genome):
Step 1: Acetyl-[acyl-carrier protein] + Malonyl-[acyl-carrier protein] <=> Acetoacetyl-[acp]. Acetyl-[acyl-carrier protein] + Malonyl-[acyl-carrier protein] <=> Acetoacetyl-[acp] + CO2 + Acyl-carrier protein (R04355, EC 2.3.1.179, 2.3.1.85). Catalysed by fatty acid synthase, animal type: 138959430; 3-oxoacyl-[acyl-carrier-protein] synthase II: 138975729.
Step 2: Acetoacetyl-[acp] <=> (3R)-3-Hydroxybutanoyl-[acyl-carrier protein]. (3R)-3-Hydroxybutanoyl-[acyl-carrier protein] + NADP+ <=> Acetoacetyl-[acp] + NADPH + H+ (R04533, EC 2.3.1.85). Catalysed by fatty acid synthase, animal type: 138959430.
Step 3: (3R)-3-Hydroxybutanoyl-[acyl-carrier protein] <=> But-2-enoyl-[acyl-carrier protein]. (3R)-3-Hydroxybutanoyl-[acyl-carrier protein] <=> But-2-enoyl-[acyl-carrier protein] + H2O (R04428, EC 2.3.1.85). Catalysed by fatty acid synthase, animal type: 138959430.
Step 4: But-2-enoyl-[acyl-carrier protein] <=> Butyryl-[acp]. Butyryl-[acp] + NADP+ <=> But-2-enoyl-[acyl-carrier protein] + NADPH + H+ (R04430, EC 2.3.1.85, 1.3.1.-). Catalysed by fatty acid synthase, animal type: 138959430; mitochondrial enoyl-[acyl-carrier protein] reductase / trans-2-enoyl-CoA reductase: 138963196.
Step 5: Butyryl-[acp] + Malonyl-[acyl-carrier protein] <=> 3-Oxohexanoyl-[acp]. Butyryl-[acp] + Malonyl-[acyl-carrier protein] <=> 3-Oxohexanoyl-[acp] + CO2 + Acyl-carrier protein (R04952, EC 2.3.1.179, 2.3.1.85). Catalysed by fatty acid synthase, animal type: 138959430; 3-oxoacyl-[acyl-carrier-protein] synthase II: 138975729.
Step 6: 3-Oxohexanoyl-[acp] <=> (3R)-3-Hydroxyhexanoyl-[acyl-carrier protein]. (3R)-3-Hydroxyhexanoyl-[acyl-carrier protein] + NADP+ <=> 3-Oxohexanoyl-[acp] + NADPH + H+ (R04953, EC 2.3.1.85). Catalysed by fatty acid synthase, animal type: 138959430.
Step 7: (3R)-3-Hydroxyhexanoyl-[acyl-carrier protein] <=> trans-Hex-2-enoyl-[acp]. (3R)-3-Hydroxyhexanoyl-[acyl-carrier protein] <=> trans-Hex-2-enoyl-[acp] + H2O (R04954, EC 2.3.1.85). Catalysed by fatty acid synthase, animal type: 138959430.
Step 8: trans-Hex-2-enoyl-[acp] <=> Hexanoyl-[acp]. Hexanoyl-[acp] + NADP+ <=> trans-Hex-2-enoyl-[acp] + NADPH + H+ (R04956, EC 2.3.1.85, 1.3.1.-). Catalysed by fatty acid synthase, animal type: 138959430; mitochondrial enoyl-[acyl-carrier protein] reductase / trans-2-enoyl-CoA reductase: 138963196.
Step 9: Hexanoyl-[acp] + Malonyl-[acyl-carrier protein] <=> 3-Oxooctanoyl-[acp]. Hexanoyl-[acp] + Malonyl-[acyl-carrier protein] <=> 3-Oxooctanoyl-[acp] + CO2 + Acyl-carrier protein (R04957, EC 2.3.1.179, 2.3.1.85). Catalysed by fatty acid synthase, animal type: 138959430; 3-oxoacyl-[acyl-carrier-protein] synthase II: 138975729.
Step 10: 3-Oxooctanoyl-[acp] <=> (3R)-3-Hydroxyoctanoyl-[acyl-carrier protein]. (3R)-3-Hydroxyoctanoyl-[acyl-carrier protein] + NADP+ <=> 3-Oxooctanoyl-[acp] + NADPH + H+ (R04536, EC 2.3.1.85). Catalysed by fatty acid synthase, animal type: 138959430.
Step 11: (3R)-3-Hydroxyoctanoyl-[acyl-carrier protein] <=> trans-Oct-2-enoyl-[acp]. (3R)-3-Hydroxyoctanoyl-[acyl-carrier protein] <=> trans-Oct-2-enoyl-[acp] + H2O (R04537, EC 2.3.1.85). Catalysed by fatty acid synthase, animal type: 138959430.
Step 12: trans-Oct-2-enoyl-[acp] <=> Octanoyl-[acp]. Octanoyl-[acp] + NADP+ <=> trans-Oct-2-enoyl-[acp] + NADPH + H+ (R04959, EC 2.3.1.85, 1.3.1.-). Catalysed by fatty acid synthase, animal type: 138959430; mitochondrial enoyl-[acyl-carrier protein] reductase / trans-2-enoyl-CoA reductase: 138963196.
Step 13: Octanoyl-[acp] + Malonyl-[acyl-carrier protein] <=> 3-Oxodecanoyl-[acp]. Octanoyl-[acp] + Malonyl-[acyl-carrier protein] <=> 3-Oxodecanoyl-[acp] + CO2 + Acyl-carrier protein (R04960, EC 2.3.1.179, 2.3.1.85). Catalysed by fatty acid synthase, animal type: 138959430; 3-oxoacyl-[acyl-carrier-protein] synthase II: 138975729.
Step 14: 3-Oxodecanoyl-[acp] <=> (3R)-3-Hydroxydecanoyl-[acyl-carrier protein]. (3R)-3-Hydroxydecanoyl-[acyl-carrier protein] + NADP+ <=> 3-Oxodecanoyl-[acp] + NADPH (R04534, EC 2.3.1.85). Catalysed by fatty acid synthase, animal type: 138959430.
Step 15: (3R)-3-Hydroxydecanoyl-[acyl-carrier protein] <=> trans-Dec-2-enoyl-[acp]. (3R)-3-Hydroxydecanoyl-[acyl-carrier protein] <=> trans-Dec-2-enoyl-[acp] + H2O (R04535, EC 2.3.1.85). Catalysed by fatty acid synthase, animal type: 138959430.
Step 16: trans-Dec-2-enoyl-[acp] <=> Decanoyl-[acp]. Decanoyl-[acp] + NADP+ <=> trans-Dec-2-enoyl-[acp] + NADPH + H+ (R04962, EC 2.3.1.85, 1.3.1.-). Catalysed by fatty acid synthase, animal type: 138959430; mitochondrial enoyl-[acyl-carrier protein] reductase / trans-2-enoyl-CoA reductase: 138963196.
Step 17: Decanoyl-[acp] + Malonyl-[acyl-carrier protein] <=> 3-Oxododecanoyl-[acp]. Decanoyl-[acp] + Malonyl-[acyl-carrier protein] <=> 3-Oxododecanoyl-[acp] + CO2 + Acyl-carrier protein (R04963, EC 2.3.1.179, 2.3.1.85). Catalysed by fatty acid synthase, animal type: 138959430; 3-oxoacyl-[acyl-carrier-protein] synthase II: 138975729.
Step 18: 3-Oxododecanoyl-[acp] <=> (3R)-3-Hydroxydodecanoyl-[acyl-carrier protein]. (3R)-3-Hydroxydodecanoyl-[acyl-carrier protein] + NADP+ <=> 3-Oxododecanoyl-[acp] + NADPH + H+ (R04964, EC 2.3.1.85). Catalysed by fatty acid synthase, animal type: 138959430.
Step 19: (3R)-3-Hydroxydodecanoyl-[acyl-carrier protein] <=> trans-Dodec-2-enoyl-[acp]. (3R)-3-Hydroxydodecanoyl-[acyl-carrier protein] <=> trans-Dodec-2-enoyl-[acp] + H2O (R04965, EC 2.3.1.85). Catalysed by fatty acid synthase, animal type: 138959430.
Step 20: trans-Dodec-2-enoyl-[acp] <=> Dodecanoyl-[acyl-carrier protein]. Dodecanoyl-[acyl-carrier protein] + NADP+ <=> trans-Dodec-2-enoyl-[acp] + NADPH + H+ (R04725, EC 2.3.1.85, 1.3.1.-). Catalysed by fatty acid synthase, animal type: 138959430; mitochondrial enoyl-[acyl-carrier protein] reductase / trans-2-enoyl-CoA reductase: 138963196.
Step 21: Dodecanoyl-[acyl-carrier protein] + Malonyl-[acyl-carrier protein] <=> 3-Oxotetradecanoyl-[acp]. Dodecanoyl-[acyl-carrier protein] + Malonyl-[acyl-carrier protein] <=> 3-Oxotetradecanoyl-[acp] + CO2 + Acyl-carrier protein (R04726, EC 2.3.1.179, 2.3.1.85). Catalysed by fatty acid synthase, animal type: 138959430; 3-oxoacyl-[acyl-carrier-protein] synthase II: 138975729.
Step 22: 3-Oxotetradecanoyl-[acp] <=> (3R)-3-Hydroxytetradecanoyl-[acyl-carrier protein]. (3R)-3-Hydroxytetradecanoyl-[acyl-carrier protein] + NADP+ <=> 3-Oxotetradecanoyl-[acp] + NADPH + H+ (R04566, EC 2.3.1.85). Catalysed by fatty acid synthase, animal type: 138959430.
Step 23: (3R)-3-Hydroxytetradecanoyl-[acyl-carrier protein] <=> trans-Tetradec-2-enoyl-[acp]. (3R)-3-Hydroxytetradecanoyl-[acyl-carrier protein] <=> trans-Tetradec-2-enoyl-[acp] + H2O (R04568, EC 2.3.1.85). Catalysed by fatty acid synthase, animal type: 138959430.
Step 24: trans-Tetradec-2-enoyl-[acp] <=> Tetradecanoyl-[acp]. Tetradecanoyl-[acp] + NADP+ <=> trans-Tetradec-2-enoyl-[acp] + NADPH + H+ (R04967, EC 2.3.1.85, 1.3.1.-). Catalysed by fatty acid synthase, animal type: 138959430; mitochondrial enoyl-[acyl-carrier protein] reductase / trans-2-enoyl-CoA reductase: 138963196.
Step 25: Tetradecanoyl-[acp] + Malonyl-[acyl-carrier protein] <=> 3-Oxohexadecanoyl-[acp]. Tetradecanoyl-[acp] + Malonyl-[acyl-carrier protein] <=> 3-Oxohexadecanoyl-[acp] + CO2 + Acyl-carrier protein (R04968, EC 2.3.1.179, 2.3.1.85). Catalysed by fatty acid synthase, animal type: 138959430; 3-oxoacyl-[acyl-carrier-protein] synthase II: 138975729.
Step 26: 3-Oxohexadecanoyl-[acp] <=> (3R)-3-Hydroxypalmitoyl-[acyl-carrier protein]. (3R)-3-Hydroxypalmitoyl-[acyl-carrier protein] + NADP+ <=> 3-Oxohexadecanoyl-[acp] + NADPH + H+ (R04543, EC 2.3.1.85). Catalysed by fatty acid synthase, animal type: 138959430.
Step 27: (3R)-3-Hydroxypalmitoyl-[acyl-carrier protein] <=> trans-Hexadec-2-enoyl-[acp]. (3R)-3-Hydroxypalmitoyl-[acyl-carrier protein] <=> trans-Hexadec-2-enoyl-[acp] + H2O (R04544, EC 2.3.1.85). Catalysed by fatty acid synthase, animal type: 138959430.
Step 28: trans-Hexadec-2-enoyl-[acp] <=> Hexadecanoyl-[acp]. Hexadecanoyl-[acp] + NADP+ <=> trans-Hexadec-2-enoyl-[acp] + NADPH + H+ (R04970, EC 2.3.1.85, 1.3.1.-). Catalysed by fatty acid synthase, animal type: 138959430; mitochondrial enoyl-[acyl-carrier protein] reductase / trans-2-enoyl-CoA reductase: 138963196.

beta-Oxidation (module M00087, complete in this genome):
Step 1: Palmitoyl-CoA <=> trans-Hexadec-2-enoyl-CoA. Palmitoyl-CoA + FAD <=> trans-Hexadec-2-enoyl-CoA + FADH2 (R01279, EC 1.3.8.7, 1.3.8.8, 1.3.8.9). Catalysed by acyl-CoA dehydrogenase: 138949042; long-chain-acyl-CoA dehydrogenase: 138946900; very long chain acyl-CoA dehydrogenase: 138946271.
Step 2: trans-Hexadec-2-enoyl-CoA <=> (S)-3-Hydroxyhexadecanoyl-CoA. (S)-3-Hydroxyhexadecanoyl-CoA <=> trans-Hexadec-2-enoyl-CoA + H2O (R04738, EC 4.2.1.17). Catalysed by enoyl-CoA hydratase: 138951787; enoyl-CoA hydratase / 3-hydroxyacyl-CoA dehydrogenase / 3,2-trans-enoyl-CoA isomerase: 138981449.
Step 3: (S)-3-Hydroxyhexadecanoyl-CoA <=> 3-Oxopalmitoyl-CoA. (S)-3-Hydroxyhexadecanoyl-CoA + NAD+ <=> 3-Oxopalmitoyl-CoA + NADH + H+ (R04737, EC 1.1.1.35). Catalysed by 3-hydroxyacyl-CoA dehydrogenase: 138959314; enoyl-CoA hydratase / 3-hydroxyacyl-CoA dehydrogenase / 3,2-trans-enoyl-CoA isomerase: 138981449.
Step 4: 3-Oxopalmitoyl-CoA <=> Tetradecanoyl-CoA + Acetyl-CoA. Tetradecanoyl-CoA + Acetyl-CoA <=> CoA + 3-Oxopalmitoyl-CoA (R03991, EC 2.3.1.16). Catalysed by acetyl-CoA acyltransferase 2: 138971032; acetyl-CoA acyltransferase: 138966420; acetyl-CoA acyltransferase 1: 138981440.
Step 5: Tetradecanoyl-CoA <=> trans-Tetradec-2-enoyl-CoA. Tetradecanoyl-CoA + FAD <=> trans-Tetradec-2-enoyl-CoA + FADH2 (R03990, EC 1.3.8.7, 1.3.8.8, 1.3.8.9). Catalysed by acyl-CoA dehydrogenase: 138949042; long-chain-acyl-CoA dehydrogenase: 138946900; very long chain acyl-CoA dehydrogenase: 138946271.
Step 6: trans-Tetradec-2-enoyl-CoA <=> (S)-3-Hydroxytetradecanoyl-CoA. (S)-3-Hydroxytetradecanoyl-CoA <=> trans-Tetradec-2-enoyl-CoA + H2O (R04740, EC 4.2.1.17). Catalysed by enoyl-CoA hydratase: 138951787; enoyl-CoA hydratase / 3-hydroxyacyl-CoA dehydrogenase / 3,2-trans-enoyl-CoA isomerase: 138981449.
Step 7: (S)-3-Hydroxytetradecanoyl-CoA <=> 3-Oxotetradecanoyl-CoA. (S)-3-Hydroxytetradecanoyl-CoA + NAD+ <=> 3-Oxotetradecanoyl-CoA + NADH (R04739, EC 1.1.1.35). Catalysed by 3-hydroxyacyl-CoA dehydrogenase: 138959314; enoyl-CoA hydratase / 3-hydroxyacyl-CoA dehydrogenase / 3,2-trans-enoyl-CoA isomerase: 138981449.
Step 8: 3-Oxotetradecanoyl-CoA <=> Lauroyl-CoA + Acetyl-CoA. Lauroyl-CoA + Acetyl-CoA <=> CoA + 3-Oxotetradecanoyl-CoA (R03858, EC 2.3.1.16). Catalysed by acetyl-CoA acyltransferase 2: 138971032; acetyl-CoA acyltransferase: 138966420; acetyl-CoA acyltransferase 1: 138981440.
Step 9: Lauroyl-CoA <=> 2-trans-Dodecenoyl-CoA. Lauroyl-CoA + FAD <=> 2-trans-Dodecenoyl-CoA + FADH2 (R03857, EC 1.3.8.7, 1.3.8.8). Catalysed by acyl-CoA dehydrogenase: 138949042; long-chain-acyl-CoA dehydrogenase: 138946900.
Step 10: 2-trans-Dodecenoyl-CoA <=> (S)-3-Hydroxydodecanoyl-CoA. (S)-3-Hydroxydodecanoyl-CoA <=> 2-trans-Dodecenoyl-CoA + H2O (R04170, EC 4.2.1.17). Catalysed by enoyl-CoA hydratase: 138951787; enoyl-CoA hydratase / 3-hydroxyacyl-CoA dehydrogenase / 3,2-trans-enoyl-CoA isomerase: 138981449.
Step 11: (S)-3-Hydroxydodecanoyl-CoA <=> 3-Oxododecanoyl-CoA. (S)-3-Hydroxydodecanoyl-CoA + NAD+ <=> 3-Oxododecanoyl-CoA + NADH + H+ (R04741, EC 1.1.1.35). Catalysed by 3-hydroxyacyl-CoA dehydrogenase: 138959314; enoyl-CoA hydratase / 3-hydroxyacyl-CoA dehydrogenase / 3,2-trans-enoyl-CoA isomerase: 138981449.
Step 12: 3-Oxododecanoyl-CoA <=> Decanoyl-CoA + Acetyl-CoA. Decanoyl-CoA + Acetyl-CoA <=> CoA + 3-Oxododecanoyl-CoA (R04742, EC 2.3.1.16). Catalysed by acetyl-CoA acyltransferase 2: 138971032; acetyl-CoA acyltransferase: 138966420; acetyl-CoA acyltransferase 1: 138981440.
Step 13: Decanoyl-CoA <=> trans-Dec-2-enoyl-CoA. Decanoyl-CoA + FAD <=> trans-Dec-2-enoyl-CoA + FADH2 (R04754, EC 1.3.8.7, 1.3.8.8). Catalysed by acyl-CoA dehydrogenase: 138949042; long-chain-acyl-CoA dehydrogenase: 138946900.
Step 14: trans-Dec-2-enoyl-CoA <=> (S)-Hydroxydecanoyl-CoA. (S)-Hydroxydecanoyl-CoA <=> trans-Dec-2-enoyl-CoA + H2O (R04744, EC 4.2.1.17). Catalysed by enoyl-CoA hydratase: 138951787; enoyl-CoA hydratase / 3-hydroxyacyl-CoA dehydrogenase / 3,2-trans-enoyl-CoA isomerase: 138981449.
Step 15: (S)-Hydroxydecanoyl-CoA <=> 3-Oxodecanoyl-CoA. (S)-Hydroxydecanoyl-CoA + NAD+ <=> 3-Oxodecanoyl-CoA + NADH + H+ (R04743, EC 1.1.1.35). Catalysed by 3-hydroxyacyl-CoA dehydrogenase: 138959314; enoyl-CoA hydratase / 3-hydroxyacyl-CoA dehydrogenase / 3,2-trans-enoyl-CoA isomerase: 138981449.
Step 16: 3-Oxodecanoyl-CoA <=> Octanoyl-CoA + Acetyl-CoA. Octanoyl-CoA + Acetyl-CoA <=> CoA + 3-Oxodecanoyl-CoA (R03778, EC 2.3.1.16). Catalysed by acetyl-CoA acyltransferase 2: 138971032; acetyl-CoA acyltransferase: 138966420; acetyl-CoA acyltransferase 1: 138981440.
Step 17: Octanoyl-CoA <=> trans-Oct-2-enoyl-CoA. Octanoyl-CoA + FAD <=> trans-Oct-2-enoyl-CoA + FADH2 (R03777, EC 1.3.8.7, 1.3.8.8). Catalysed by acyl-CoA dehydrogenase: 138949042; long-chain-acyl-CoA dehydrogenase: 138946900.
Step 18: trans-Oct-2-enoyl-CoA <=> (S)-3-Hydroxyoctanoyl-CoA. (S)-3-Hydroxyoctanoyl-CoA <=> trans-Oct-2-enoyl-CoA + H2O (R04746, EC 4.2.1.17). Catalysed by enoyl-CoA hydratase: 138951787; enoyl-CoA hydratase / 3-hydroxyacyl-CoA dehydrogenase / 3,2-trans-enoyl-CoA isomerase: 138981449.
Step 19: (S)-3-Hydroxyoctanoyl-CoA <=> 3-Oxooctanoyl-CoA. (S)-3-Hydroxyoctanoyl-CoA + NAD+ <=> 3-Oxooctanoyl-CoA + NADH + H+ (R04745, EC 1.1.1.35). Catalysed by 3-hydroxyacyl-CoA dehydrogenase: 138959314; enoyl-CoA hydratase / 3-hydroxyacyl-CoA dehydrogenase / 3,2-trans-enoyl-CoA isomerase: 138981449.
Step 20: 3-Oxooctanoyl-CoA <=> Hexanoyl-CoA + Acetyl-CoA. Hexanoyl-CoA + Acetyl-CoA <=> CoA + 3-Oxooctanoyl-CoA (R04747, EC 2.3.1.16). Catalysed by acetyl-CoA acyltransferase 2: 138971032; acetyl-CoA acyltransferase: 138966420; acetyl-CoA acyltransferase 1: 138981440.
Step 21: Hexanoyl-CoA <=> trans-Hex-2-enoyl-CoA. Hexanoyl-CoA + FAD <=> trans-Hex-2-enoyl-CoA + FADH2 (R04751, EC 1.3.8.1, 1.3.8.5, 1.3.8.7, 1.3.8.8). Catalysed by butyryl-CoA dehydrogenase: 138975614; acyl-CoA dehydrogenase: 138949042; long-chain-acyl-CoA dehydrogenase: 138946900; short-chain 2-methylacyl-CoA dehydrogenase: 138981206.
Step 22: trans-Hex-2-enoyl-CoA <=> (S)-Hydroxyhexanoyl-CoA. (S)-Hydroxyhexanoyl-CoA <=> trans-Hex-2-enoyl-CoA + H2O (R04749, EC 4.2.1.17). Catalysed by enoyl-CoA hydratase: 138951787; enoyl-CoA hydratase / 3-hydroxyacyl-CoA dehydrogenase / 3,2-trans-enoyl-CoA isomerase: 138981449.
Step 23: (S)-Hydroxyhexanoyl-CoA <=> 3-Oxohexanoyl-CoA. (S)-Hydroxyhexanoyl-CoA + NAD+ <=> 3-Oxohexanoyl-CoA + NADH + H+ (R04748, EC 1.1.1.35). Catalysed by 3-hydroxyacyl-CoA dehydrogenase: 138959314; enoyl-CoA hydratase / 3-hydroxyacyl-CoA dehydrogenase / 3,2-trans-enoyl-CoA isomerase: 138981449.
Step 24: 3-Oxohexanoyl-CoA <=> Butanoyl-CoA + Acetyl-CoA. Acetyl-CoA + Butanoyl-CoA <=> CoA + 3-Oxohexanoyl-CoA (R01177, EC 2.3.1.16). Catalysed by acetyl-CoA acyltransferase 2: 138971032; acetyl-CoA acyltransferase: 138966420; acetyl-CoA acyltransferase 1: 138981440.
Step 25: Butanoyl-CoA <=> Crotonoyl-CoA. Butanoyl-CoA + FAD <=> FADH2 + Crotonoyl-CoA (R01175, EC 1.3.8.1, 1.3.8.7). Catalysed by butyryl-CoA dehydrogenase: 138975614; acyl-CoA dehydrogenase: 138949042; short-chain 2-methylacyl-CoA dehydrogenase: 138981206.
Step 26: Crotonoyl-CoA <=> (S)-3-Hydroxybutanoyl-CoA. (S)-3-Hydroxybutanoyl-CoA <=> Crotonoyl-CoA + H2O (R03026, EC 4.2.1.17). Catalysed by enoyl-CoA hydratase: 138951787; enoyl-CoA hydratase / 3-hydroxyacyl-CoA dehydrogenase / 3,2-trans-enoyl-CoA isomerase: 138981449.
Step 27: (S)-3-Hydroxybutanoyl-CoA <=> Acetoacetyl-CoA. (S)-3-Hydroxybutanoyl-CoA + NAD+ <=> Acetoacetyl-CoA + NADH + H+ (R01975, EC 1.1.1.35). Catalysed by 3-hydroxyacyl-CoA dehydrogenase: 138959314; enoyl-CoA hydratase / 3-hydroxyacyl-CoA dehydrogenase / 3,2-trans-enoyl-CoA isomerase: 138981449.
Step 28: Acetoacetyl-CoA <=> Acetyl-CoA. 2 Acetyl-CoA <=> CoA + Acetoacetyl-CoA (R00238, EC 2.3.1.16). Catalysed by acetyl-CoA acyltransferase 2: 138971032; acetyl-CoA acyltransferase: 138966420; acetyl-CoA acyltransferase 1: 138981440.

Fatty acid elongation in mitochondria (module M00085, complete in this genome):
Step 1: Acyl-CoA + Acetyl-CoA => 3-Oxoacyl-CoA. Acyl-CoA + Acetyl-CoA <=> CoA + 3-Oxoacyl-CoA (R00391, EC 2.3.1.16). Catalysed by acetyl-CoA acyltransferase 2: 138971032; acetyl-CoA acyltransferase: 138966420.
Step 2: 3-Oxoacyl-CoA => (3S)-3-Hydroxyacyl-CoA. (3S)-3-Hydroxyacyl-CoA + NAD+ <=> 3-Oxoacyl-CoA + NADH + H+ (R01778, EC 1.1.1.35). Catalysed by 3-hydroxyacyl-CoA dehydrogenase: 138959314.
Step 3: (3S)-3-Hydroxyacyl-CoA => trans-2,3-Dehydroacyl-CoA. (3S)-3-Hydroxyacyl-CoA <=> trans-2,3-Dehydroacyl-CoA + H2O (R02685, EC 4.2.1.17). Catalysed by enoyl-CoA hydratase: 138951787.
Step 4: trans-2,3-Dehydroacyl-CoA => Acyl-CoA. Acyl-CoA + NADP+ <=> trans-2,3-Dehydroacyl-CoA + NADPH + H+ (R07162, EC 1.3.1.38). Catalysed by mitochondrial enoyl-[acyl-carrier protein] reductase / trans-2-enoyl-CoA reductase: 138963196.
Step 5: From the substrate of step 1: Butanoyl-CoA + Acetyl-CoA <=> 3-Oxohexanoyl-CoA. Reaction R01177 (138971032, 138966420, 138981440), as in step 24 of module M00087.
Step 6: 3-Oxohexanoyl-CoA <=> (S)-Hydroxyhexanoyl-CoA. Reaction R04748 (138959314, 138981449), as in step 23 of module M00087.
Step 7: (S)-Hydroxyhexanoyl-CoA <=> trans-Hex-2-enoyl-CoA. Reaction R04749 (138951787, 138981449), as in step 22 of module M00087.
Step 8: trans-Hex-2-enoyl-CoA <=> Hexanoyl-CoA. trans-Hex-2-enoyl-CoA + NADPH + H+ <=> Hexanoyl-CoA + NADP+ (R06985, EC 1.3.1.38). Catalysed by mitochondrial enoyl-[acyl-carrier protein] reductase / trans-2-enoyl-CoA reductase: 138963196.
Step 9: Hexanoyl-CoA + Acetyl-CoA <=> 3-Oxooctanoyl-CoA. Reaction R04747 (138971032, 138966420, 138981440), as in step 20 of module M00087.
Step 10: 3-Oxooctanoyl-CoA <=> (S)-3-Hydroxyoctanoyl-CoA. Reaction R04745 (138959314, 138981449), as in step 19 of module M00087.
Step 11: (S)-3-Hydroxyoctanoyl-CoA <=> trans-Oct-2-enoyl-CoA. Reaction R04746 (138951787, 138981449), as in step 18 of module M00087.
Step 12: trans-Oct-2-enoyl-CoA <=> Octanoyl-CoA. Octanoyl-CoA + NADP+ <=> trans-Oct-2-enoyl-CoA + NADPH + H+ (R03776, EC 1.3.1.38). Catalysed by mitochondrial enoyl-[acyl-carrier protein] reductase / trans-2-enoyl-CoA reductase: 138963196.
Step 13: Octanoyl-CoA + Acetyl-CoA <=> 3-Oxodecanoyl-CoA. Reaction R03778 (138971032, 138966420, 138981440), as in step 16 of module M00087.
Step 14: 3-Oxodecanoyl-CoA <=> (S)-Hydroxydecanoyl-CoA. Reaction R04743 (138959314, 138981449), as in step 15 of module M00087.
Step 15: (S)-Hydroxydecanoyl-CoA <=> trans-Dec-2-enoyl-CoA. Reaction R04744 (138951787, 138981449), as in step 14 of module M00087.
Step 16: trans-Dec-2-enoyl-CoA <=> Decanoyl-CoA. Decanoyl-CoA + NADP+ <=> trans-Dec-2-enoyl-CoA + NADPH + H+ (R04753, EC 1.3.1.38). Catalysed by mitochondrial enoyl-[acyl-carrier protein] reductase / trans-2-enoyl-CoA reductase: 138963196.
Step 17: Decanoyl-CoA + Acetyl-CoA <=> 3-Oxododecanoyl-CoA. Reaction R04742 (138971032, 138966420, 138981440), as in step 12 of module M00087.
Step 18: 3-Oxododecanoyl-CoA <=> (S)-3-Hydroxydodecanoyl-CoA. Reaction R04741 (138959314, 138981449), as in step 11 of module M00087.
Step 19: (S)-3-Hydroxydodecanoyl-CoA <=> 2-trans-Dodecenoyl-CoA. Reaction R04170 (138951787, 138981449), as in step 10 of module M00087.
Step 20: 2-trans-Dodecenoyl-CoA <=> Lauroyl-CoA. Lauroyl-CoA + NADP+ <=> 2-trans-Dodecenoyl-CoA + NADPH + H+ (R03856, EC 1.3.1.38). Catalysed by mitochondrial enoyl-[acyl-carrier protein] reductase / trans-2-enoyl-CoA reductase: 138963196.
Step 21: Lauroyl-CoA + Acetyl-CoA <=> 3-Oxotetradecanoyl-CoA. Reaction R03858 (138971032, 138966420, 138981440), as in step 8 of module M00087.
Step 22: 3-Oxotetradecanoyl-CoA <=> (S)-3-Hydroxytetradecanoyl-CoA. Reaction R04739 (138959314, 138981449), as in step 7 of module M00087.
Step 23: (S)-3-Hydroxytetradecanoyl-CoA <=> trans-Tetradec-2-enoyl-CoA. Reaction R04740 (138951787, 138981449), as in step 6 of module M00087.
Step 24: trans-Tetradec-2-enoyl-CoA <=> Tetradecanoyl-CoA. Tetradecanoyl-CoA + NADP+ <=> trans-Tetradec-2-enoyl-CoA + NADPH + H+ (R03989, EC 1.3.1.38). Catalysed by mitochondrial enoyl-[acyl-carrier protein] reductase / trans-2-enoyl-CoA reductase: 138963196.
Step 25: Tetradecanoyl-CoA + Acetyl-CoA <=> 3-Oxopalmitoyl-CoA. Reaction R03991 (138971032, 138966420, 138981440), as in step 4 of module M00087.
Step 26: 3-Oxopalmitoyl-CoA <=> (S)-3-Hydroxyhexadecanoyl-CoA. Reaction R04737 (138959314, 138981449), as in step 3 of module M00087.
Step 27: (S)-3-Hydroxyhexadecanoyl-CoA <=> trans-Hexadec-2-enoyl-CoA. Reaction R04738 (138951787, 138981449), as in step 2 of module M00087.
Step 28: trans-Hexadec-2-enoyl-CoA <=> Palmitoyl-CoA. Palmitoyl-CoA + NADP+ <=> trans-Hexadec-2-enoyl-CoA + NADPH + H+ (R01278, EC 1.3.1.38). Catalysed by mitochondrial enoyl-[acyl-carrier protein] reductase / trans-2-enoyl-CoA reductase: 138963196.

Cholesterol biosynthesis, FPP => cholesterol (module M00101, complete in this genome):
Step 1: trans,trans-Farnesyl diphosphate <=> Presqualene diphosphate. 2 trans,trans-Farnesyl diphosphate <=> Diphosphate + Presqualene diphosphate (R00702, EC 2.5.1.21). Catalysed by farnesyl-diphosphate farnesyltransferase: 138980568.
Step 2: Presqualene diphosphate <=> Squalene. Presqualene diphosphate + NADPH + H+ <=> Diphosphate + Squalene + NADP+ (R02872, EC 2.5.1.21). Catalysed by farnesyl-diphosphate farnesyltransferase: 138980568.
Step 3: Squalene <=> (S)-2,3-Epoxysqualene. Squalene + Oxygen + [Reduced NADPH---hemoprotein reductase] <=> (S)-2,3-Epoxysqualene + [Oxidized NADPH---hemoprotein reductase] + H2O (R02874, EC 1.14.14.17). Catalysed by squalene monooxygenase: 138966177.
Step 4: (S)-2,3-Epoxysqualene <=> Lanosterol (R03199, EC 5.4.99.7). Catalysed by lanosterol synthase: 138982411.
Step 5: Lanosterol <=> 4,4-Dimethyl-5alpha-cholesta-8,14,24-trien-3beta-ol. Lanosterol + 3 [Reduced NADPH---hemoprotein reductase] + 3 Oxygen <=> 4,4-Dimethyl-5alpha-cholesta-8,14,24-trien-3beta-ol + Formate + 3 [Oxidized NADPH---hemoprotein reductase] + 4 H2O (R05640, EC 1.14.14.154). Catalysed by sterol 14alpha-demethylase: 138981315.
Step 6: 4,4-Dimethyl-5alpha-cholesta-8,14,24-trien-3beta-ol <=> 14-Demethyllanosterol. 14-Demethyllanosterol + NADP+ <=> 4,4-Dimethyl-5alpha-cholesta-8,14,24-trien-3beta-ol + NADPH + H+ (R05639, EC 1.3.1.70). Catalysed by Delta14-sterol reductase (lamin-B receptor): 138951981.
Step 7: 14-Demethyllanosterol <=> 4alpha-Methylzymosterol-4-carboxylate. 14-Demethyllanosterol + 6 Ferrocytochrome b5 + 3 Oxygen + 6 H+ <=> 4alpha-Methylzymosterol-4-carboxylate + 6 Ferricytochrome b5 + 4 H2O (R07509, EC 1.14.18.9). Catalysed by methylsterol monooxygenase: 138947106.
Step 8: 4alpha-Methylzymosterol-4-carboxylate <=> 3-Keto-4-methylzymosterol. 4alpha-Methylzymosterol-4-carboxylate + NADP+ <=> 3-Keto-4-methylzymosterol + NADPH + H+ + CO2 (R07494, EC 1.1.1.170). Catalysed by sterol-4alpha-carboxylate 3-dehydrogenase (decarboxylating): 138969311.
Step 9: 3-Keto-4-methylzymosterol <=> 4alpha-Methylzymosterol. 3-Keto-4-methylzymosterol + NADPH + H+ <=> 4alpha-Methylzymosterol + NADP+ (R07495, EC 1.1.1.270). Catalysed by 17beta-estradiol 17-dehydrogenase / 3beta-hydroxysteroid 3-dehydrogenase: 138954853.
Step 10: 4alpha-Methylzymosterol <=> 4alpha-Carboxy-5alpha-cholesta-8,24-dien-3beta-ol. 4alpha-Methylzymosterol + 6 Ferrocytochrome b5 + 3 Oxygen + 6 H+ <=> 4alpha-Carboxy-5alpha-cholesta-8,24-dien-3beta-ol + 6 Ferricytochrome b5 + 4 H2O (R12403, EC 1.14.18.9). Catalysed by methylsterol monooxygenase: 138947106.
Step 11: 4alpha-Carboxy-5alpha-cholesta-8,24-dien-3beta-ol <=> Zymosterone. 4alpha-Carboxy-5alpha-cholesta-8,24-dien-3beta-ol + NADP+ <=> Zymosterone + NADPH + H+ + CO2 (R12404, EC 1.1.1.170). Catalysed by sterol-4alpha-carboxylate 3-dehydrogenase (decarboxylating): 138969311.
Step 12: Zymosterone <=> Zymosterol. Zymosterone + NADPH + H+ <=> Zymosterol + NADP+ (R12405, EC 1.1.1.270). Catalysed by 17beta-estradiol 17-dehydrogenase / 3beta-hydroxysteroid 3-dehydrogenase: 138954853.
Step 13: Zymosterol <=> 5alpha-Cholest-8-en-3beta-ol. Zymosterol + NADPH + H+ <=> 5alpha-Cholest-8-en-3beta-ol + NADP+ (R07498, EC 1.3.1.72). Catalysed by Delta24-sterol reductase: 138966126.
Step 14: 5alpha-Cholest-8-en-3beta-ol <=> Lathosterol. Lathosterol <=> 5alpha-Cholest-8-en-3beta-ol (R03353, EC 5.3.3.5). Catalysed by cholestenol Delta-isomerase: 138965117.
Step 15: Lathosterol <=> 7-Dehydrocholesterol. Lathosterol + 2 Ferrocytochrome b5 + Oxygen + 2 H+ <=> 7-Dehydrocholesterol + 2 Ferricytochrome b5 + 2 H2O (R07215, EC 1.14.19.20). Catalysed by Delta7-sterol 5-desaturase: 138974167.
Step 16: 7-Dehydrocholesterol <=> Cholesterol. Cholesterol + NAD+ <=> 7-Dehydrocholesterol + NADH + H+ (R01451, EC 1.3.1.21). Catalysed by 7-dehydrocholesterol reductase: 138966598. Alternatively: Cholesterol + NADP+ <=> 7-Dehydrocholesterol + NADPH + H+ (R01456, EC 1.3.1.21). Catalysed by 7-dehydrocholesterol reductase: 138966598.

N-glycan precursor biosynthesis (module M00055, complete in this genome):
Step 1: Dolichyl phosphate <=> N-Acetyl-D-glucosaminyldiphosphodolichol. UDP-N-acetyl-alpha-D-glucosamine + Dolichyl phosphate <=> UMP + N-Acetyl-D-glucosaminyldiphosphodolichol (R05969, EC 2.7.8.15). Catalysed by UDP-N-acetylglucosamine--dolichyl-phosphate N-acetylglucosaminephosphotransferase: 138972969.
Step 2: N-Acetyl-D-glucosaminyldiphosphodolichol <=> N,N'-Chitobiosyldiphosphodolichol. UDP-N-acetyl-D-glucosamine + N-Acetyl-D-glucosaminyldiphosphodolichol <=> UDP + N,N'-Chitobiosyldiphosphodolichol (R05970, EC 2.4.1.141). Catalysed by beta-1,4-N-acetylglucosaminyltransferase: 138950953; beta-1,4-N-acetylglucosaminyltransferase: 138966896.
Step 3: N,N'-Chitobiosyldiphosphodolichol <=> (GlcNAc)2 (Man)1 (PP-Dol)1. GDP-D-mannose + N,N'-Chitobiosyldiphosphodolichol <=> GDP + G00003 (R05972, EC 2.4.1.142). Catalysed by beta-1,4-mannosyltransferase: 138957821.
Step 4: (GlcNAc)2 (Man)1 (PP-Dol)1 <=> (GlcNAc)2 (Man)2 (PP-Dol)1. GDP-D-mannose + G00003 <=> GDP + G00004 (R05973, EC 2.4.1.132). Catalysed by alpha-1,3/alpha-1,6-mannosyltransferase: 138967446.
Step 5: (GlcNAc)2 (Man)2 (PP-Dol)1 <=> (GlcNAc)2 (Man)3 (PP-Dol)1. GDP-D-mannose + G00004 <=> GDP + G00005 (R06238, EC 2.4.1.257). Catalysed by alpha-1,3/alpha-1,6-mannosyltransferase: 138967446.
Step 6: (GlcNAc)2 (Man)3 (PP-Dol)1 <=> (GlcNAc)2 (Man)4 (PP-Dol)1. G00005 + GDP-D-mannose <=> G10526 + GDP (R06127, EC 2.4.1.131). Catalysed by alpha-1,2-mannosyltransferase: 138969206.
Step 7: (GlcNAc)2 (Man)4 (PP-Dol)1 <=> (GlcNAc)2 (Man)5 (PP-Dol)1. G10526 + GDP-D-mannose <=> G00006 + GDP (R06128, EC 2.4.1.131). Catalysed by alpha-1,2-mannosyltransferase: 138969206.
Step 8: (GlcNAc)2 (Man)5 (PP-Dol)1 <=> (GlcNAc)2 (Man)6 (PP-Dol)1. Dolichyl phosphate D-mannose + G00006 <=> Dolichyl phosphate + G10595 (R06258, EC 2.4.1.258). Catalysed by alpha-1,3-mannosyltransferase: 138978446.
Step 9: (GlcNAc)2 (Man)6 (PP-Dol)1 <=> (GlcNAc)2 (Man)7 (PP-Dol)1. Dolichyl phosphate D-mannose + G10595 <=> Dolichyl phosphate + G10596 (R06259, EC 2.4.1.259). Catalysed by alpha-1,2-mannosyltransferase: 138983727.
Step 10: (GlcNAc)2 (Man)7 (PP-Dol)1 <=> (GlcNAc)2 (Man)8 (PP-Dol)1. Dolichyl phosphate D-mannose + G10596 <=> Dolichyl phosphate + G10597 (R06260, EC 2.4.1.260). Catalysed by alpha-1,6-mannosyltransferase: 138958952.
Step 11: (GlcNAc)2 (Man)8 (PP-Dol)1 <=> (GlcNAc)2 (Man)9 (PP-Dol)1. Dolichyl phosphate D-mannose + G10597 <=> Dolichyl phosphate + G00007 (R06261, EC 2.4.1.261). Catalysed by alpha-1,2-mannosyltransferase: 138983727.
Step 12: From the substrate of step 1: Dolichyl phosphate <=> Dolichyl beta-D-glucosyl phosphate. UDP-glucose + Dolichyl phosphate <=> UDP + Dolichyl beta-D-glucosyl phosphate (R01005, EC 2.4.1.117). Catalysed by dolichyl-phosphate beta-glucosyltransferase: 138968220.
Step 13: Dolichyl beta-D-glucosyl phosphate + (GlcNAc)2 (Man)9 (PP-Dol)1 <=> (Glc)1 (GlcNAc)2 (Man)9 (PP-Dol)1. Dolichyl D-glucosyl phosphate + G00007 <=> Dolichyl phosphate + G10598 (R06262, EC 2.4.1.267). Catalysed by alpha-1,3-glucosyltransferase: 138966691.
Step 14: (Glc)1 (GlcNAc)2 (Man)9 (PP-Dol)1 <=> (Glc)2 (GlcNAc)2 (Man)9 (PP-Dol)1. Dolichyl D-glucosyl phosphate + G10598 <=> Dolichyl phosphate + G10599 (R06263, EC 2.4.1.265). Catalysed by alpha-1,3-glucosyltransferase: 138969416.
Step 15: (Glc)2 (GlcNAc)2 (Man)9 (PP-Dol)1 <=> (Glc)3 (GlcNAc)2 (Man)9 (PP-Dol)1. Dolichyl D-glucosyl phosphate + G10599 <=> Dolichyl phosphate + G00008 (R06264, EC 2.4.1.256). Catalysed by alpha-1,2-glucosyltransferase: 138964224.

Pentose phosphate pathway (Pentose phosphate cycle) (module M00004, complete in this genome):
Step 1: beta-D-Glucose 6-phosphate <=> D-Glucono-1,5-lactone 6-phosphate. beta-D-Glucose 6-phosphate + NADP+ <=> D-Glucono-1,5-lactone 6-phosphate + NADPH + H+ (R02736, EC 1.1.1.363, 1.1.1.49). Catalysed by glucose-6-phosphate 1-dehydrogenase: 138965449; hexose-6-phosphate dehydrogenase: 138970852. Alternatively: beta-D-Glucose 6-phosphate + NAD+ <=> D-Glucono-1,5-lactone 6-phosphate + NADH + H+ (R10907, EC 1.1.1.363). Catalysed by glucose-6-phosphate 1-dehydrogenase: 138965449.
Step 2: D-Glucono-1,5-lactone 6-phosphate <=> 6-Phospho-D-gluconate. D-Glucono-1,5-lactone 6-phosphate + H2O <=> 6-Phospho-D-gluconate (R02035, EC 3.1.1.31). Catalysed by 6-phosphogluconolactonase: 138948679; hexose-6-phosphate dehydrogenase: 138970852.
Step 3: 6-Phospho-D-gluconate <=> D-Ribulose 5-phosphate. 6-Phospho-D-gluconate + NADP+ <=> D-Ribulose 5-phosphate + CO2 + NADPH + H+ (R01528, EC 1.1.1.44). Catalysed by 6-phosphogluconate dehydrogenase: 138978410. Alternatively: 6-Phospho-D-gluconate + NAD+ <=> D-Ribulose 5-phosphate + CO2 + NADH + H+ (R10221, EC 1.1.1.343). Catalysed by 6-phosphogluconate dehydrogenase: 138978410.
Step 4: D-Ribulose 5-phosphate <=> D-Xylulose 5-phosphate (R01529, EC 5.1.3.1). Catalysed by ribulose-phosphate 3-epimerase: 138946926.
Step 5: From the product of step 3: D-Ribulose 5-phosphate <=> D-Ribose 5-phosphate. D-Ribose 5-phosphate <=> D-Ribulose 5-phosphate (R01056, EC 5.3.1.6). Catalysed by ribose 5-phosphate isomerase A: 138982217.
Step 6: D-Ribose 5-phosphate + D-Xylulose 5-phosphate <=> Sedoheptulose 7-phosphate + D-Glyceraldehyde 3-phosphate. Sedoheptulose 7-phosphate + D-Glyceraldehyde 3-phosphate <=> D-Ribose 5-phosphate + D-Xylulose 5-phosphate (R01641, EC 2.2.1.1). Catalysed by transketolase: 138965356.
Step 7: Sedoheptulose 7-phosphate + D-Glyceraldehyde 3-phosphate <=> D-Erythrose 4-phosphate + D-Fructose 6-phosphate (R08575, EC 2.2.1.2). Catalysed by transaldolase: 138960797.
Step 8: D-Erythrose 4-phosphate + D-Xylulose 5-phosphate <=> D-Fructose 6-phosphate + D-Glyceraldehyde 3-phosphate. D-Fructose 6-phosphate + D-Glyceraldehyde 3-phosphate <=> D-Erythrose 4-phosphate + D-Xylulose 5-phosphate (R01067, EC 2.2.1.1). Catalysed by transketolase: 138965356.
Step 9: D-Fructose 6-phosphate <=> alpha-D-Glucose 6-phosphate. alpha-D-Glucose 6-phosphate <=> D-Fructose 6-phosphate (R13199, EC 5.3.1.9). Catalysed by glucose-6-phosphate isomerase: 138962108.
Step 10: alpha-D-Glucose 6-phosphate <=> beta-D-Glucose 6-phosphate (R02739, EC 5.1.3.15, 5.3.1.9). Catalysed by glucose-6-phosphate 1-epimerase: 138982786; glucose-6-phosphate isomerase: 138962108.

De novo purine biosynthesis, PRPP + glutamine => IMP (module M00048, complete in this genome):
Step 1: 5-Phospho-alpha-D-ribose 1-diphosphate + L-Glutamine <=> 5-Phosphoribosylamine. 5-Phosphoribosylamine + Diphosphate + L-Glutamate <=> L-Glutamine + 5-Phospho-alpha-D-ribose 1-diphosphate + H2O (R01072, EC 2.4.2.14). Catalysed by amidophosphoribosyltransferase: 138968664.
Step 2: 5-Phosphoribosylamine <=> 5'-Phosphoribosylglycinamide. ATP + 5-Phosphoribosylamine + Glycine <=> ADP + Orthophosphate + 5'-Phosphoribosylglycinamide (R04144, EC 6.3.4.13). Catalysed by phosphoribosylamine--glycine ligase / phosphoribosylglycinamide formyltransferase / phosphoribosylformylglycinamidine cyclo-ligase: 138978624.
Step 3: 5'-Phosphoribosylglycinamide <=> 5'-Phosphoribosyl-N-formylglycinamide. 10-Formyltetrahydrofolate + 5'-Phosphoribosylglycinamide <=> Tetrahydrofolate + 5'-Phosphoribosyl-N-formylglycinamide (R04325, EC 2.1.2.2). Catalysed by phosphoribosylamine--glycine ligase / phosphoribosylglycinamide formyltransferase / phosphoribosylformylglycinamidine cyclo-ligase: 138978624.
Step 4: 5'-Phosphoribosyl-N-formylglycinamide <=> 2-(Formamido)-N1-(5'-phosphoribosyl)acetamidine. ATP + 5'-Phosphoribosyl-N-formylglycinamide + L-Glutamine + H2O <=> ADP + Orthophosphate + 2-(Formamido)-N1-(5'-phosphoribosyl)acetamidine + L-Glutamate (R04463, EC 6.3.5.3). Catalysed by phosphoribosylformylglycinamidine synthase: 138968289.
